CoA synthesis in Escherichia coli P0304777 13
Subsystem of AGORA2 Escherichia coli P0304777 13, a genome-scale metabolic model of Escherichia coli P0304777 13, version 2.01. It holds 12 reactions and 10 genes.

reaction | equation | compartment | EC | gene rule | PMID
MOHMT: 3-methyl-2-oxobutanoate hydroxymethyltransferase | 3-methyl-2-oxobutanoate + Water + 5,10-Methylenetetrahydrofolate -> 2-Dehydropantoate + 5,6,7,8-Tetrahydrofolate | cytosol | 2.1.2.11 | 1116174.3.140.peg | -
DPR: 2-dehydropantoate 2-reductase | 2-Dehydropantoate + proton + Nicotinamide adenine dinucleotide phosphate - reduced -> Nicotinamide adenine dinucleotide phosphate + (R)-Pantoate | cytosol | 1.1.1.169 | 1116174.3.438.peg | -
PANTS: pantothenate synthase | beta-alanine + ATP + (R)-Pantoate -> AMP + proton + (R)-Pantothenate + Diphosphate | cytosol | 6.3.2.1 | 1116174.3.139.peg | -
PNTK: Pantothenate Kinase | ATP + (R)-Pantothenate -> D-4-Phosphopantothenate + ADP + proton | cytosol | 2.7.1.33 | 1116174.3.215_7.peg | -
PPNCL3: Phosphopantothenate-Cysteine Ligase | D-4-Phosphopantothenate + ATP + L-cysteine -> N-((R)-4-Phosphopantothenoyl)-L-cysteine + AMP + proton + Diphosphate | cytosol | 6.3.2.-, 6.3.2.5 | ECP030477713_RS19475 | -
PPCDC: Phosphopantothenoylcysteine Decarboxylase | N-((R)-4-Phosphopantothenoyl)-L-cysteine + proton -> Carbon dioxide + Pantetheine 4-phosphate | cytosol | 4.1.1.36 | 1116174.3.3847.peg | -
PTPAT: Phosphopantetheine Adenylyltransferase (Ec 2.7.7.3) | ATP + proton + Pantetheine 4-phosphate -> Dephospho-CoA + Diphosphate | cytosol | - | 1116174.3.3842_15.peg | -
DPCOAK: Dephospho Coenzyme A Kinase | ATP + Dephospho-CoA -> ADP + Coenzyme A + proton | cytosol | 2.7.1.24 | 1116174.3.100_12.peg | -
r0578: ATP:Pantothenate 4-Phosphotransferase | ATP + pantetheine <-> ADP + proton + Pantetheine 4-phosphate | cytosol | 2.7.1.33 | 1116174.3.215_7.peg | -
r0671: (R)-4-Phosphopantothenate:L-Cysteine Ligase Ec:6.3.2.5 | D-4-Phosphopantothenate + CTP + L-cysteine -> N-((R)-4-Phosphopantothenoyl)-L-cysteine + CMP + proton + Diphosphate | cytosol | 6.3.2.5 | 1116174.3.3847.peg | -
ACPS1: acyl-carrier protein synthase | apoprotein + Coenzyme A -> acyl carrier protein + proton + adenosine 3,5-bismonophosphate(4-) | cytosol | 2.7.8.7 | ECP030477713_RS13835 | -
ACPpds: [acyl-carrier-protein] phosphodiesterase | acyl carrier protein + Water -> apoprotein + proton + Pantetheine 4-phosphate | cytosol | 3.1.4.14 | ECP030477713_RS02080 | -

Genes: ECP030477713_RS13835, ECP030477713_RS02080, 1116174.3.100_12.peg, 1116174.3.438.peg, 1116174.3.140.peg, 1116174.3.139.peg, 1116174.3.215_7.peg, 1116174.3.3847.peg, ECP030477713_RS19475, 1116174.3.3842_15.peg